AGORA2 Lactobacillus oris F0423: Fructose and mannose metabolism
Organism: Lactobacillus oris F0423
10 reactions and 12 genes.
Reactions are grouped by the subsystem they have in other AGORA2 strains.

- H2O + mannotriose (beta-1,4) ⇌ D-Galactose + Melibiose in the cytoplasm. Alpha-galactosidase (EC 3.2.1.22), encoded by g.28499.CDS.1496. MetaNetX MNXR79744.
- D-Mannose 1-phosphate ⇌ D-Mannose 6-phosphate in the cytoplasm. Phosphomannomutase (EC 5.4.2.8), encoded by g.28499.CDS.1867. Rhea 11143; KEGG R01818; MetaNetX MNXR101729.
- L-Rhamnulose 1-phosphate ⇌ Dihydroxyacetone phosphate + (S)-lactaldehyde in the cytoplasm. Rhamnulose-1-phosphate aldolase (EC 4.1.2.19), encoded by g.28499.CDS.1353. MetaNetX MNXR84117.
- NAD+ + D-glucitol → D-Fructose + H+ + NADH in the cytoplasm. D-Sorbitol Dehydrogenase (D-Fructose Producing) (EC 1.1.1.14, 1.1.1.15), encoded by g.28499.CDS.1137 or g.28499.CDS.931. KEGG R00875; MetaNetX MNXR104283.
- ATP + D-Fructose → ADP + D-Fructose 6-phosphate + H+ in the cytoplasm. Hexokinase (D-Fructose:ATP) (EC 2.7.1.1, 2.7.1.4), no gene assigned. KEGG R00867; MetaNetX MNXR100614.
- D-Fructose 6-phosphate + phosphate → Acetyl phosphate + D-Erythrose 4-phosphate + H2O in the cytoplasm. D-Fructose-6-phosphate D-erythrose-4-phosphate-lyase (EC 4.1.2.22), encoded by g.28499.CDS.1353. MetaNetX MNXR84793.
- D-Fructose 6-phosphate + UTP → D-Fructose 1,6-bisphosphate + H+ + UDP in the cytoplasm. UTP:D-Fructose-6-Phosphate 1-Phosphotransferase, encoded by g.28499.CDS.620 or g.28499.CDS.2018. MetaNetX MNXR105312.
- ATP + D-Fructose → ADP + D-Fructose 1-phosphate + H+ in the cytoplasm. Ketohexokinase (EC 2.7.1.3), encoded by g.28499.CDS.659. Rhea 18148; KEGG R00866; MetaNetX MNXR100936.
- D-glucose ⇌ D-Fructose in the cytoplasm. xylose isomerase (EC 5.3.1.5), encoded by g.28499.CDS.1757 or g.28499.CDS.1887 or g.28499.CDS.1100. MetaNetX MNXR93649.
- ATP + D-Glyceraldehyde → ADP + Glyceraldehyde 3-phosphate + H+ in the cytoplasm. Triokinase (EC 2.7.1.28), encoded by g.28499.CDS.640. KEGG R01059; MetaNetX MNXR104940.